Fluorobenzoate degradation in Francisella tularensis
Subsystem of 263.91 (emmamglass/PATHGENN), a genome-scale metabolic model of Francisella tularensis. It holds 3 reactions and 4 genes.
The model file names no subsystems; reactions are grouped by the subsystem or pathway that their identifiers have in BiGG, VMH, KEGG or MetaCyc, so a group may be only a fragment of its pathway.
Gene identifiers with a prefix, such as srub:C2R22_03425, appear to be sequence matches in KEGG and can belong to other species.

1. 5-fluoromuconolactone lactonohydrolase (rxn07908_c), EC 3.1.1.45
   5-Fluoromuconolactone + H2O ⇌ F- + 2 H+ + Maleylacetate  (cytosol)
   Genes: srub:C2R22_03425 or xba:C7S18_18470 or niw:Nisw_06795

2. 4-fluoromuconolactone lactonohydrolase (rxn07909_c), EC 3.1.1.45
   4-Fluoromuconolactone + H2O ⇌ 2 H+ + F- + Maleylacetate  (cytosol)
   Genes: srub:C2R22_03425 or xba:C7S18_18470 or niw:Nisw_06795

3. 4-fluoromuconolactone lyase (decyclizing) (rxn07904_c), EC 5.5.1.1
   4-Fluoromuconolactone → 3-Fluoro-cis,cis-muconate + H+  (cytosol)
   Genes: ccn:H924_10110

Genes: srub:C2R22_03425, xba:C7S18_18470, niw:Nisw_06795, ccn:H924_10110